One subsystem of AGORA2 Escherichia coli 95 0943, a genome-scale metabolic model of Escherichia coli 95 0943, version 2.01: 14 reactions and 17 genes.

1. ATP:2-deoxy-5-hydroxymethylcytidine-5-diphosphate phosphotransferase
   2-Deoxy-5-hydroxymethylcytidine-5-diphosphate + ATP <-> 2-Deoxy-5-hydroxymethylcytidine-5-triphosphate + ADP  (cytosol)
   Genes: WP_000963837.1

2. Cytosine Deaminase, EC 3.5.4.1
   cytosine + H2O + H+ -> Ammonium + uracil  (cytosol)
   Genes: EC950943_RS22350 or WP_001301830.1

3. Pyrimidine-Nucleoside Phosphorylase (Uracil), EC 2.4.2.2, 2.4.2.3
   phosphate + Uridine <-> alpha-D-Ribose 1-phosphate + uracil  (cytosol)
   Genes: EC950943_RS02350 or WP_000045180.1

4. dCTP aminohydrolase (dUMP-forming)
   dCTP + 2 H2O -> dUMP + Ammonium + Diphosphate  (cytosol)
   Genes: EC950943_RS11070 or WP_000553550.1

5. 5-Nucleotidase (dUMP), EC 3.1.3.5, 3.1.3.89
   dUMP + H2O -> Deoxyuridine + phosphate  (cytosol)
   Genes: EC950943_RS21635 or EC950943_RS07840

6. DUTP Diphosphatase, EC 3.6.1.-, 3.6.1.23, 3.6.1.9
   dUTP + H2O -> dUMP + H+ + Diphosphate  (cytosol)
   Genes: (WP_000976070.1 or EC950943_RS03470) or (WP_001301859.1 or EC950943_RS06295 or WP_001281927.1)

7. 5-Methylcytosine aminohydrolase, EC 3.5.4.1
   5-Methylcytosine + H2O + H+ -> Ammonium + Thymine  (cytosol)
   Genes: EC950943_RS22350 or WP_001301830.1

8. Thymidine Phosphorylase, EC 2.4.2.2, 2.4.2.4
   phosphate + Thymidine <-> 2-Deoxy-D-ribose 1-phosphate + Thymine  (cytosol)
   Genes: EC950943_RS24260 or WP_000477811.1

9. 5-Nucleotidase (UMP), EC 3.1.3.5
   H2O + UMP -> phosphate + Uridine  (cytosol)
   Genes: EC950943_RS21635

10. 5-Nucleotidase (dCMP), EC 3.1.3.5, 3.1.3.89
   dCMP + H2O -> Deoxycytidine + phosphate  (cytosol)
   Genes: EC950943_RS21635

11. Deoxycytidine Deaminase, EC 3.5.4.5
   Deoxycytidine + H2O + H+ -> Deoxyuridine + Ammonium  (cytosol)
   Genes: (WP_000553550.1 or EC950943_RS11070) or EC950943_RS21365

12. 5-Nucleotidase (CMP), EC 3.1.3.5, 3.1.3.91
   CMP + H2O -> Cytidine + phosphate  (cytosol)
   Genes: EC950943_RS21635

13. Cytidine Deaminase, EC 3.5.4.5
   Cytidine + H2O + H+ -> Ammonium + Uridine  (cytosol)
   Genes: (WP_000553550.1 or EC950943_RS11070) or EC950943_RS21365

14. 5-Nucleotidase (dTMP), EC 3.1.3.35, 3.1.3.5, 3.1.3.89
   dTMP + H2O -> phosphate + Thymidine  (cytosol)
   Genes: EC950943_RS21635

Genes: WP_000963837.1, EC950943_RS22350, WP_001301830.1, WP_000553550.1, EC950943_RS11070, EC950943_RS21365, WP_000976070.1, EC950943_RS03470, WP_001301859.1, EC950943_RS06295, WP_001281927.1, EC950943_RS21635, EC950943_RS07840, EC950943_RS02350, WP_000045180.1, EC950943_RS24260, WP_000477811.1

Subsystem: Pyrimidine catabolism